One subsystem of Generated from BioCyc Pathway/Genome Database (eriwitt/HelpColForPTools), a genome-scale metabolic model of an organism or community that the file does not name: 5 reactions and 19 genes.

1. (E)-Glutaconate CoA-transferase, EC 2.8.3.12
   acetyl-CoA + (R)-2-hydroxyglutarate → acetate + (R)-2-hydroxyglutaryl-CoA  (CCO-CYTOSOL)
   Genes: Swol_1481

2. rxn02768, EC 4.2.1.167
   (R)-2-hydroxyglutaryl-CoA ⇌ H2O + (E)-glutaconyl-CoA  (CCO-CYTOSOL)
   Genes: (Swol_0410) or (Swol_0412) or (Swol_0427)

3. (S)-3-Hydroxybutanoyl-CoA hydro-lyase, EC 4.2.1.150
   (S)-3-hydroxybutanoyl-CoA ⇌ H2O + crotonyl-CoA  (CCO-CYTOSOL)
   Genes: (Swol_2129) or (Swol_2031) or (Swol_1936) or (Swol_1484) or (Swol_0790) or (Swol_2566) or (Swol_0650)

4. KETOGLUTREDUCT-RXN, EC 1.1.1.399
   (R)-2-hydroxyglutarate + NAD+ ⇌ 2-oxoglutarate + NADH + H+  (CCO-CYTOSOL)
   Genes: Swol_0009

5. (S)-3-Hydroxybutanoyl-CoA:NAD+ oxidoreductase, EC 1.1.1.35
   (S)-3-hydroxybutanoyl-CoA + NAD+ ⇌ acetoacetyl-CoA + NADH + H+  (CCO-CYTOSOL)
   Genes: (Swol_2030) or (Swol_1935) or (Swol_1485) or (Swol_1171) or (Swol_0791) or (Swol_0435) or (Swol_0307)

Subsystem: L-glutamate degradation V (via hydroxyglutarate)